GCA_001077535.2 (dienerlab/2026_strain_course): tetrahydromonapterin biosynthesis
Organism: an organism or community that the file does not name
5 reactions and 1 gene.

1. GTP 7,8-8,9-dihydrolase, EC 3.5.4.16
   H2O + GTP → 2 H+ + Formate + 7,8-Dihydroneopterin 3'-triphosphate  (cytosol)
   Genes: CP011968_1_1388

2. formamidopyrimidine nucleoside triphosphate amidohydrolase, EC 3.5.4.16
   H2O + Formamidopyrimidine nucleoside triphosphate ⇌ H+ + Formate + 2,5-Diaminopyrimidine nucleoside triphosphate  (cytosol)
   Genes: CP011968_1_1388

3. 2,5-Diaminopyrimidine nucleoside triphosphate mutase, EC 3.5.4.16
   2,5-Diaminopyrimidine nucleoside triphosphate ⇌ 2,5-Diamino-6-(5'-triphosphoryl-3',4'-trihydroxy-2'-oxopentyl)- amino-4-oxopyrimidine  (cytosol)
   Genes: CP011968_1_1388

4. 2-Amino-4-hydroxy-6-(erythro-1,2,3-trihydroxypropyl) dihydropteridine triphosphate hydrolase, EC 3.5.4.16
   2,5-Diamino-6-(5'-triphosphoryl-3',4'-trihydroxy-2'-oxopentyl)- amino-4-oxopyrimidine → H2O + 7,8-Dihydroneopterin 3'-triphosphate  (cytosol)
   Genes: CP011968_1_1388

5. GTP 8,9-hydrolase, EC 3.5.4.16
   H2O + GTP → H+ + Formamidopyrimidine nucleoside triphosphate  (cytosol)
   Genes: CP011968_1_1388